# Biosynthesis of amino acids - Clostridium autoethanogenum
KEGG pathway cah01230
Organism: Clostridium autoethanogenum (Prokaryotes > Bacteria > Clostridia > Clostridium)
Projected from a reference pathway through KEGG orthologs, so not all of it need apply to this organism.
Class: Pathway map

## Valine/isoleucine biosynthesis, pyruvate => valine / 2-oxobutanoate => isoleucine (module M00019, complete in this genome)
1. Pyruvate => (S)-2-Acetolactate. (S)-2-Acetolactate + CO2 <=> 2 Pyruvate (R00226, EC 2.2.1.6). Catalysed by acetolactate synthase I/II/III large subunit: ilvB (CAETHG_0124), ilvB (CAETHG_0406), CAETHG_1740; acetolactate synthase I/III small subunit: ilvN (CAETHG_0125).
2. (S)-2-Acetolactate <=> 3-Hydroxy-3-methyl-2-oxobutanoic acid (R05071, EC 1.1.1.86). Catalysed by ketol-acid reductoisomerase: ilvC (CAETHG_0122), ilvC (CAETHG_3633).
3. 3-Hydroxy-3-methyl-2-oxobutanoic acid => (R)-2,3-Dihydroxy-3-methylbutanoate. (R)-2,3-Dihydroxy-3-methylbutanoate + NADP+ <=> 3-Hydroxy-3-methyl-2-oxobutanoic acid + NADPH + H+ (R04440, EC 1.1.1.86). Catalysed by ketol-acid reductoisomerase: ilvC.
Alternative to steps 2-3: (S)-2-Acetolactate => (R)-2,3-Dihydroxy-3-methylbutanoate. (R)-2,3-Dihydroxy-3-methylbutanoate + NADP+ <=> (S)-2-Acetolactate + NADPH + H+ (R04439, EC 1.1.1.86). Catalysed by ketol-acid reductoisomerase: ilvC.
4. (R)-2,3-Dihydroxy-3-methylbutanoate => 3-Methyl-2-oxobutanoic acid. (R)-2,3-Dihydroxy-3-methylbutanoate <=> 3-Methyl-2-oxobutanoic acid + H2O (R04441, EC 4.2.1.9). Catalysed by dihydroxy-acid dehydratase: ilvD (CAETHG_0123).
5. 3-Methyl-2-oxobutanoic acid <=> L-Valine. L-Valine + 2-Oxoglutarate <=> 3-Methyl-2-oxobutanoic acid + L-Glutamate (R01214, EC 2.6.1.42). Catalysed by branched-chain amino acid aminotransferase: CAETHG_2968, CAETHG_3032.
6. New starting compound: 2-Oxobutanoate => (S)-2-Aceto-2-hydroxybutanoate. Pyruvate + 2-Oxobutanoate <=> (S)-2-Aceto-2-hydroxybutanoate + CO2 (R08648, EC 2.2.1.6). Catalysed by acetolactate synthase I/II/III large subunit: ilvB, CAETHG_1740; acetolactate synthase I/III small subunit: ilvN.
7. (S)-2-Aceto-2-hydroxybutanoate <=> (R)-3-Hydroxy-3-methyl-2-oxopentanoate (R05069, EC 1.1.1.86). Catalysed by ketol-acid reductoisomerase: ilvC.
8. (R)-3-Hydroxy-3-methyl-2-oxopentanoate => (R)-2,3-Dihydroxy-3-methylpentanoate. (R)-2,3-Dihydroxy-3-methylpentanoate + NADP+ <=> (R)-3-Hydroxy-3-methyl-2-oxopentanoate + NADPH + H+ (R05068, EC 1.1.1.86). Catalysed by ketol-acid reductoisomerase: ilvC.
9. (R)-2,3-Dihydroxy-3-methylpentanoate => (S)-3-Methyl-2-oxopentanoic acid. (R)-2,3-Dihydroxy-3-methylpentanoate <=> (S)-3-Methyl-2-oxopentanoic acid + H2O (R05070, EC 4.2.1.9). Catalysed by dihydroxy-acid dehydratase: ilvD.
10. (S)-3-Methyl-2-oxopentanoic acid <=> L-Isoleucine. L-Isoleucine + 2-Oxoglutarate <=> (S)-3-Methyl-2-oxopentanoic acid + L-Glutamate (R02199, EC 2.6.1.42). Catalysed by branched-chain amino acid aminotransferase: CAETHG_2968, CAETHG_3032.

## Lysine biosynthesis, DAP aminotransferase pathway, aspartate => lysine (module M00527, complete in this genome)
1. L-Aspartate => 4-Phospho-L-aspartate. ATP + L-Aspartate <=> ADP + 4-Phospho-L-aspartate (R00480, EC 2.7.2.4). Catalysed by aspartate kinase: CAETHG_1187.
2. 4-Phospho-L-aspartate => L-Aspartate 4-semialdehyde. L-Aspartate 4-semialdehyde + Orthophosphate + NADP+ <=> 4-Phospho-L-aspartate + NADPH + H+ (R02291, EC 1.2.1.11). Catalysed by aspartate-semialdehyde dehydrogenase: CAETHG_1353.
3. L-Aspartate 4-semialdehyde => (2S,4S)-4-Hydroxy-2,3,4,5-tetrahydrodipicolinate. L-Aspartate 4-semialdehyde + Pyruvate <=> (2S,4S)-4-Hydroxy-2,3,4,5-tetrahydrodipicolinate + H2O (R10147, EC 4.3.3.7). Catalysed by 4-hydroxy-tetrahydrodipicolinate synthase: dapA (CAETHG_1352), dapA (CAETHG_2446), dapA (CAETHG_2498).
4. (2S,4S)-4-Hydroxy-2,3,4,5-tetrahydrodipicolinate => 2,3,4,5-Tetrahydrodipicolinate. 2,3,4,5-Tetrahydrodipicolinate + NAD+ + H2O <=> (2S,4S)-4-Hydroxy-2,3,4,5-tetrahydrodipicolinate + NADH + H+ (R04198, EC 1.17.1.8). Catalysed by 4-hydroxy-tetrahydrodipicolinate reductase: dapB (CAETHG_1351), dapB (CAETHG_3914). Alternatively: 2,3,4,5-Tetrahydrodipicolinate + NADP+ + H2O <=> (2S,4S)-4-Hydroxy-2,3,4,5-tetrahydrodipicolinate + NADPH + H+ (R04199, EC 1.17.1.8). Catalysed by 4-hydroxy-tetrahydrodipicolinate reductase: dapB.
5. 2,3,4,5-Tetrahydrodipicolinate => LL-2,6-Diaminoheptanedioate. LL-2,6-Diaminoheptanedioate + 2-Oxoglutarate <=> 2,3,4,5-Tetrahydrodipicolinate + L-Glutamate + H2O (R07613, EC 2.6.1.83). Catalysed by LL-diaminopimelate aminotransferase: CAETHG_3510.
6. LL-2,6-Diaminoheptanedioate <=> meso-2,6-Diaminoheptanedioate (R02735, EC 5.1.1.7). Catalysed by diaminopimelate epimerase: dapF (CAETHG_3166).
7. meso-2,6-Diaminoheptanedioate => L-Lysine. meso-2,6-Diaminoheptanedioate <=> L-Lysine + CO2 (R00451, EC 4.1.1.20). Catalysed by diaminopimelate decarboxylase: lysA (CAETHG_1688).

## Histidine biosynthesis, PRPP => histidine (module M00026, complete in this genome)
1. 5-Phospho-alpha-D-ribose 1-diphosphate => 1-(5-Phospho-D-ribosyl)-ATP. 1-(5-Phospho-D-ribosyl)-ATP + Diphosphate <=> ATP + 5-Phospho-alpha-D-ribose 1-diphosphate (R01071, EC 2.4.2.17). Catalysed by ATP phosphoribosyltransferase: hisG (CAETHG_3258); ATP phosphoribosyltransferase regulatory subunit: CAETHG_3257.
2. 1-(5-Phospho-D-ribosyl)-ATP => Phosphoribosyl-AMP. 1-(5-Phospho-D-ribosyl)-ATP + H2O <=> Phosphoribosyl-AMP + Diphosphate (R04035, EC 3.6.1.31). Catalysed by phosphoribosyl-ATP pyrophosphohydrolase: hisE (CAETHG_3266).
3. Phosphoribosyl-AMP => 5-(5-Phospho-D-ribosylaminoformimino)-1-(5-phosphoribosyl)-imidazole-4-carboxamide. Phosphoribosyl-AMP + H2O <=> 5-(5-Phospho-D-ribosylaminoformimino)-1-(5-phosphoribosyl)-imidazole-4-carboxamide (R04037, EC 3.5.4.19). Catalysed by phosphoribosyl-AMP cyclohydrolase: hisI (CAETHG_3265).
4. 5-(5-Phospho-D-ribosylaminoformimino)-1-(5-phosphoribosyl)-imidazole-4-carboxamide <=> N-(5'-Phospho-D-1'-ribulosylformimino)-5-amino-1-(5''-phospho-D-ribosyl)-4-imidazolecarboxamide (R04640, EC 5.3.1.16). Catalysed by phosphoribosylformimino-5-aminoimidazole carboxamide ribotide isomerase: hisA (CAETHG_3262).
5. N-(5'-Phospho-D-1'-ribulosylformimino)-5-amino-1-(5''-phospho-D-ribosyl)-4-imidazolecarboxamide => D-erythro-1-(Imidazol-4-yl)glycerol 3-phosphate. N-(5'-Phospho-D-1'-ribulosylformimino)-5-amino-1-(5''-phospho-D-ribosyl)-4-imidazolecarboxamide + L-Glutamine <=> D-erythro-1-(Imidazol-4-yl)glycerol 3-phosphate + 1-(5'-Phosphoribosyl)-5-amino-4-imidazolecarboxamide + L-Glutamate (R04558, EC 4.3.2.10). Catalysed by imidazole glycerol-phosphate synthase subunit HisF: hisF (CAETHG_3264); imidazole glycerol-phosphate synthase subunit HisH: hisH (CAETHG_3261).
6. D-erythro-1-(Imidazol-4-yl)glycerol 3-phosphate => 3-(Imidazol-4-yl)-2-oxopropyl phosphate. D-erythro-1-(Imidazol-4-yl)glycerol 3-phosphate <=> 3-(Imidazol-4-yl)-2-oxopropyl phosphate + H2O (R03457, EC 4.2.1.19). Catalysed by imidazoleglycerol-phosphate dehydratase: hisB (CAETHG_3260).
7. 3-(Imidazol-4-yl)-2-oxopropyl phosphate => L-Histidinol phosphate. L-Histidinol phosphate + 2-Oxoglutarate <=> 3-(Imidazol-4-yl)-2-oxopropyl phosphate + L-Glutamate (R03243, EC 2.6.1.9). Catalysed by histidinol-phosphate aminotransferase: hisC (CAETHG_3263).
8. L-Histidinol phosphate => L-Histidinol. L-Histidinol phosphate + H2O <=> L-Histidinol + Orthophosphate (R03013, EC 3.1.3.15). Catalysed by histidinol-phosphatase (PHP family): CAETHG_3272.
9. L-Histidinol => L-Histidinal. L-Histidinol + NAD+ <=> L-Histidinal + NADH + H+ (R03012, EC 1.1.1.23). Catalysed by histidinol dehydrogenase: hisD (CAETHG_3259).
10. L-Histidinal => L-Histidine. L-Histidinal + H2O + NAD+ <=> L-Histidine + NADH + H+ (R01163, EC 1.1.1.23). Catalysed by histidinol dehydrogenase: hisD.

## Threonine biosynthesis, aspartate => homoserine => threonine (module M00018, complete in this genome)
1. L-Aspartate => 4-Phospho-L-aspartate. Reaction R00480 (CAETHG_1187), as in step 1 of module M00527.
2. 4-Phospho-L-aspartate => L-Aspartate 4-semialdehyde. Reaction R02291 (CAETHG_1353), as in step 2 of module M00527.
3. L-Aspartate 4-semialdehyde => L-Homoserine. L-Homoserine + NAD+ <=> L-Aspartate 4-semialdehyde + NADH + H+ (R01773, EC 1.1.1.3). Catalysed by homoserine dehydrogenase: CAETHG_2807, CAETHG_3099. Alternatively: L-Homoserine + NADP+ <=> L-Aspartate 4-semialdehyde + NADPH + H+ (R01775, EC 1.1.1.3). Catalysed by homoserine dehydrogenase: CAETHG_2807, CAETHG_3099.
4. L-Homoserine => O-Phospho-L-homoserine. ATP + L-Homoserine <=> ADP + O-Phospho-L-homoserine (R01771, EC 2.7.1.39). Catalysed by homoserine kinase: thrB (CAETHG_2808).
5. O-Phospho-L-homoserine => L-Threonine. O-Phospho-L-homoserine + H2O <=> L-Threonine + Orthophosphate (R01466, EC 4.2.3.1). Catalysed by threonine synthase: thrC (CAETHG_1217), CAETHG_1882.

## Ornithine biosynthesis, glutamate => ornithine (module M00028, complete in this genome)
1. L-Glutamate => N-Acetyl-L-glutamate. Acetyl-CoA + L-Glutamate <=> CoA + N-Acetyl-L-glutamate (R00259, EC 2.3.1.1). Catalysed by glutamate N-acetyltransferase / amino-acid N-acetyltransferase: argJ (CAETHG_0240).
2. N-Acetyl-L-glutamate => N-Acetyl-L-glutamate 5-phosphate. ATP + N-Acetyl-L-glutamate <=> ADP + N-Acetyl-L-glutamate 5-phosphate (R02649, EC 2.7.2.8). Catalysed by acetylglutamate kinase: argB (CAETHG_0239).
3. N-Acetyl-L-glutamate 5-phosphate => N-Acetyl-L-glutamate 5-semialdehyde. N-Acetyl-L-glutamate 5-semialdehyde + Orthophosphate + NADP+ <=> N-Acetyl-L-glutamate 5-phosphate + NADPH + H+ (R03443, EC 1.2.1.38). Catalysed by N-acetyl-gamma-glutamyl-phosphate reductase: argC (CAETHG_0241).
4. N-Acetyl-L-glutamate 5-semialdehyde => N-Acetylornithine. N-Acetylornithine + 2-Oxoglutarate <=> N-Acetyl-L-glutamate 5-semialdehyde + L-Glutamate (R02283, EC 2.6.1.11). Catalysed by acetylornithine/N-succinyldiaminopimelate aminotransferase: CAETHG_0238.
5. N-Acetylornithine => L-Ornithine. N-Acetylornithine + L-Glutamate <=> L-Ornithine + N-Acetyl-L-glutamate (R02282, EC 2.3.1.35). Catalysed by glutamate N-acetyltransferase / amino-acid N-acetyltransferase: argJ.

## Pentose phosphate pathway, non-oxidative phase, fructose-6P => ribose-5P (module M00007, complete in this genome)
1. D-Fructose 6-phosphate + D-Glyceraldehyde 3-phosphate <=> D-Erythrose 4-phosphate + D-Xylulose 5-phosphate (R01067, EC 2.2.1.1). Catalysed by transketolase: CAETHG_0651, CAETHG_0652, CAETHG_2420, CAETHG_2421.
2. D-Erythrose 4-phosphate + D-Fructose 6-phosphate <=> Sedoheptulose 7-phosphate + D-Glyceraldehyde 3-phosphate. Sedoheptulose 7-phosphate + D-Glyceraldehyde 3-phosphate <=> D-Erythrose 4-phosphate + D-Fructose 6-phosphate (R08575, EC 2.2.1.2). Catalysed by transaldolase: fsa (CAETHG_1810).
3. Sedoheptulose 7-phosphate + D-Glyceraldehyde 3-phosphate <=> D-Ribose 5-phosphate + D-Xylulose 5-phosphate (R01641, EC 2.2.1.1). Catalysed by transketolase: CAETHG_0651, CAETHG_0652, CAETHG_2420, CAETHG_2421.
4. D-Xylulose 5-phosphate <=> D-Ribulose 5-phosphate. D-Ribulose 5-phosphate <=> D-Xylulose 5-phosphate (R01529, EC 5.1.3.1). Catalysed by ribulose-phosphate 3-epimerase: rpe (CAETHG_3346).
5. D-Ribulose 5-phosphate <=> D-Ribose 5-phosphate. D-Ribose 5-phosphate <=> D-Ribulose 5-phosphate (R01056, EC 5.3.1.6). Catalysed by ribose 5-phosphate isomerase B: rpiB (CAETHG_2336).

## Citrate cycle, first carbon oxidation, oxaloacetate => 2-oxoglutarate (module M00010, complete in this genome)
1. Oxaloacetate + Acetyl-CoA => Citrate. Citrate + CoA <=> Acetyl-CoA + H2O + Oxaloacetate (R00351, EC 2.3.3.3). Catalysed by citrate (Re)-synthase: CAETHG_2751.
2. Citrate => Isocitrate. Citrate <=> cis-Aconitate + H2O (R01325, EC 4.2.1.3). Catalysed by aconitate hydratase: CAETHG_0478, CAETHG_1051, CAETHG_2752. Then: Isocitrate <=> cis-Aconitate + H2O (R01900, EC 4.2.1.3). Catalysed by aconitate hydratase: CAETHG_0478, CAETHG_1051, CAETHG_2752. Alternatively: Citrate <=> Isocitrate (R01324, EC 4.2.1.3). Catalysed by aconitate hydratase: CAETHG_0478, CAETHG_1051, CAETHG_2752.
3. Isocitrate => 2-Oxoglutarate. Isocitrate + NAD+ <=> 2-Oxoglutarate + CO2 + NADH + H+ (R00709, EC 1.1.1.41). Catalysed by isocitrate dehydrogenase (NAD+): CAETHG_2753.

## Proline biosynthesis, glutamate => proline (module M00015, complete in this genome)
1. L-Glutamate => L-Glutamyl 5-phosphate. ATP + L-Glutamate <=> ADP + L-Glutamyl 5-phosphate (R00239, EC 2.7.2.11). Catalysed by glutamate 5-kinase: proB (CAETHG_2697).
2. L-Glutamyl 5-phosphate => L-Glutamate 5-semialdehyde. L-Glutamate 5-semialdehyde + Orthophosphate + NADP+ <=> L-Glutamyl 5-phosphate + NADPH + H+ (R03313, EC 1.2.1.41). Catalysed by glutamate-5-semialdehyde dehydrogenase: CAETHG_2698.
3. L-Glutamate 5-semialdehyde => (S)-1-Pyrroline-5-carboxylate. L-Glutamate 5-semialdehyde <=> (S)-1-Pyrroline-5-carboxylate + H2O (R03314). Non-enzymatic.
4. (S)-1-Pyrroline-5-carboxylate => L-Proline. L-Proline + NADP+ <=> (S)-1-Pyrroline-5-carboxylate + NADPH + H+ (R01251, EC 1.5.1.2). Catalysed by pyrroline-5-carboxylate reductase: proC (CAETHG_1593).

## Cysteine biosynthesis, serine => cysteine (module M00021, complete in this genome)
1. L-Serine => O-Acetyl-L-serine. L-Serine + Acetyl-CoA <=> O-Acetyl-L-serine + CoA (R00586, EC 2.3.1.30). Catalysed by serine O-acetyltransferase: cysE (CAETHG_1775).
2. O-Acetyl-L-serine + Hydrogen sulfide => L-Cysteine. O-Acetyl-L-serine + Hydrogen sulfide <=> L-Cysteine + Acetate (R00897, EC 2.5.1.47). Catalysed by cysteine synthase: cysK (CAETHG_0497), cysK (CAETHG_1776), CAETHG_2922.

## Lysine biosynthesis, succinyl-DAP pathway, aspartate => lysine (module M00016, partly present)
1. L-Aspartate => 4-Phospho-L-aspartate. Reaction R00480 (CAETHG_1187), as in step 1 of module M00527.
2. 4-Phospho-L-aspartate => L-Aspartate 4-semialdehyde. Reaction R02291 (CAETHG_1353), as in step 2 of module M00527.
3. L-Aspartate 4-semialdehyde => (2S,4S)-4-Hydroxy-2,3,4,5-tetrahydrodipicolinate. Reaction R10147 (dapA), as in step 3 of module M00527.
4. (2S,4S)-4-Hydroxy-2,3,4,5-tetrahydrodipicolinate => 2,3,4,5-Tetrahydrodipicolinate. Reaction R04198 (dapB), as in step 4 of module M00527. Alternatively: Reaction R04199 (dapB), as in step 4 of module M00527.
5. 2,3,4,5-Tetrahydrodipicolinate => N-Succinyl-2-L-amino-6-oxoheptanedioate. Reaction R04365. No gene is listed for this step.
6. N-Succinyl-2-L-amino-6-oxoheptanedioate => N-Succinyl-LL-2,6-diaminoheptanedioate. N-Succinyl-LL-2,6-diaminoheptanedioate + 2-Oxoglutarate <=> N-Succinyl-2-L-amino-6-oxoheptanedioate + L-Glutamate (R04475, EC 2.6.1.17). Catalysed by acetylornithine/N-succinyldiaminopimelate aminotransferase: CAETHG_0238.
7. N-Succinyl-LL-2,6-diaminoheptanedioate => LL-2,6-Diaminoheptanedioate. N-Succinyl-LL-2,6-diaminoheptanedioate + H2O <=> Succinate + LL-2,6-Diaminoheptanedioate (R02734, EC 3.5.1.18). Catalysed by succinyl-diaminopimelate desuccinylase: pepV (CAETHG_3852).
8. LL-2,6-Diaminoheptanedioate => meso-2,6-Diaminoheptanedioate. Reaction R02735 (dapF), as in step 6 of module M00527.
9. meso-2,6-Diaminoheptanedioate => L-Lysine. Reaction R00451 (lysA), as in step 7 of module M00527.

## Methionine biosynthesis, aspartate => homoserine => methionine (module M00017, partly present)
1. L-Aspartate => 4-Phospho-L-aspartate. Reaction R00480 (CAETHG_1187), as in step 1 of module M00527.
2. 4-Phospho-L-aspartate => L-Aspartate 4-semialdehyde. Reaction R02291 (CAETHG_1353), as in step 2 of module M00527.
3. L-Aspartate 4-semialdehyde => L-Homoserine. Reaction R01773 (CAETHG_2807, CAETHG_3099), as in step 3 of module M00018. Alternatively: Reaction R01775 (CAETHG_2807, CAETHG_3099), as in step 3 of module M00018.
4. L-Homoserine => O-Succinyl-L-homoserine. Succinyl-CoA + L-Homoserine <=> CoA + O-Succinyl-L-homoserine (R01777, EC 2.3.1.46). Catalysed by homoserine O-succinyltransferase/O-acetyltransferase: metA (CAETHG_0492).
5. O-Succinyl-L-homoserine => L-Cystathionine. Reaction R03260. No gene is listed for this step.
6. From the product of step 3: L-Homoserine => O-Phospho-L-homoserine. Reaction R01771 (thrB), as in step 4 of module M00018.
7. O-Phospho-L-homoserine => L-Cystathionine. Reaction R13363. No gene is listed for this step.
8. L-Cystathionine => L-Homocysteine. L-Cystathionine + H2O <=> L-Homocysteine + Ammonia + Pyruvate (R01286, EC 4.4.1.13). Catalysed by cysteine-S-conjugate beta-lyase: CAETHG_0498.
9. L-Homocysteine => L-Methionine. 5-Methyltetrahydrofolate + L-Homocysteine <=> Tetrahydrofolate + L-Methionine (R00946, EC 2.1.1.13). Catalysed by 5-methyltetrahydrofolate--homocysteine methyltransferase: CAETHG_2755.

## Shikimate pathway, phosphoenolpyruvate + erythrose-4P => chorismate (module M00022, partly present)
1. Phosphoenolpyruvate + D-Erythrose 4-phosphate => 2-Dehydro-3-deoxy-D-arabino-heptonate 7-phosphate. Phosphoenolpyruvate + D-Erythrose 4-phosphate + H2O <=> 2-Dehydro-3-deoxy-D-arabino-heptonate 7-phosphate + Orthophosphate (R01826, EC 2.5.1.54). Catalysed by 3-deoxy-7-phosphoheptulonate synthase: CAETHG_3578; 3-deoxy-7-phosphoheptulonate synthase: aroF (CAETHG_0910).
2. 2-Dehydro-3-deoxy-D-arabino-heptonate 7-phosphate => 3-Dehydroquinate. 2-Dehydro-3-deoxy-D-arabino-heptonate 7-phosphate <=> 3-Dehydroquinate + Orthophosphate (R03083, EC 4.2.3.4). Catalysed by 3-dehydroquinate synthase: aroB (CAETHG_0908).
3. 3-Dehydroquinate => 3-Dehydroshikimate. 3-Dehydroquinate <=> 3-Dehydroshikimate + H2O (R03084, EC 4.2.1.10). Catalysed by 3-dehydroquinate dehydratase I: aroD (CAETHG_0871).
4. 3-Dehydroshikimate => Shikimate. Reaction R02413. No gene is listed for this step.
5. Shikimate => Shikimate 3-phosphate. ATP + Shikimate <=> ADP + Shikimate 3-phosphate (R02412, EC 2.7.1.71). Catalysed by shikimate kinase: CAETHG_0903.
6. Shikimate 3-phosphate => 5-O-(1-Carboxyvinyl)-3-phosphoshikimate. Phosphoenolpyruvate + Shikimate 3-phosphate <=> Orthophosphate + 5-O-(1-Carboxyvinyl)-3-phosphoshikimate (R03460, EC 2.5.1.19). Catalysed by 3-phosphoshikimate 1-carboxyvinyltransferase: aroA (CAETHG_0907).
7. 5-O-(1-Carboxyvinyl)-3-phosphoshikimate => Chorismate. 5-O-(1-Carboxyvinyl)-3-phosphoshikimate <=> Chorismate + Orthophosphate (R01714, EC 4.2.3.5). Catalysed by chorismate synthase: aroC (CAETHG_0906).

## Tryptophan biosynthesis, chorismate => tryptophan (module M00023, partly present)
1. Chorismate => Anthranilate. Chorismate + Ammonia <=> Anthranilate + Pyruvate + H2O (R00985, EC 4.1.3.27). Catalysed by anthranilate synthase component I: trpE (CAETHG_3701); anthranilate synthase component II: CAETHG_3702. Alternatively: Chorismate + L-Glutamine <=> Anthranilate + Pyruvate + L-Glutamate (R00986, EC 4.1.3.27). Catalysed by anthranilate synthase component I: trpE; anthranilate synthase component II: CAETHG_3702.
2. Anthranilate => N-(5-Phospho-D-ribosyl)anthranilate. N-(5-Phospho-D-ribosyl)anthranilate + Diphosphate <=> Anthranilate + 5-Phospho-alpha-D-ribose 1-diphosphate (R01073, EC 2.4.2.18). Catalysed by anthranilate phosphoribosyltransferase: trpD (CAETHG_3703).
3. N-(5-Phospho-D-ribosyl)anthranilate <=> 1-(2-Carboxyphenylamino)-1-deoxy-D-ribulose 5-phosphate (R03509, EC 5.3.1.24). Catalysed by phosphoribosylanthranilate isomerase: CAETHG_3705.
4. 1-(2-Carboxyphenylamino)-1-deoxy-D-ribulose 5-phosphate => Indoleglycerol phosphate. 1-(2-Carboxyphenylamino)-1-deoxy-D-ribulose 5-phosphate <=> Indoleglycerol phosphate + CO2 + H2O (R03508, EC 4.1.1.48). Catalysed by indole-3-glycerol phosphate synthase: trpC (CAETHG_3704).
5. Indoleglycerol phosphate => L-Tryptophan. L-Serine + Indoleglycerol phosphate <=> L-Tryptophan + D-Glyceraldehyde 3-phosphate + H2O (R02722, EC 4.2.1.20). Catalysed by tryptophan synthase beta chain: trpB (CAETHG_3706).

## Glycolysis, core module involving three-carbon compounds (module M00002, partly present)
1. Glycerone phosphate <=> D-Glyceraldehyde 3-phosphate. D-Glyceraldehyde 3-phosphate <=> Glycerone phosphate (R01015, EC 5.3.1.1). Catalysed by triosephosphate isomerase (TIM): tpiA (CAETHG_1758).
2. D-Glyceraldehyde 3-phosphate <=> 3-Phospho-D-glyceroyl phosphate. D-Glyceraldehyde 3-phosphate + Orthophosphate + NAD+ <=> 3-Phospho-D-glyceroyl phosphate + NADH + H+ (R01061, EC 1.2.1.12, 1.2.1.59). Catalysed by glyceraldehyde 3-phosphate dehydrogenase (phosphorylating): gap (CAETHG_1760); glyceraldehyde-3-phosphate dehydrogenase (NAD(P)+) (phosphorylating): gap (CAETHG_3424). Alternatively: D-Glyceraldehyde 3-phosphate + Orthophosphate + NADP+ <=> 3-Phospho-D-glyceroyl phosphate + NADPH + H+ (R01063, EC 1.2.1.59). Catalysed by glyceraldehyde-3-phosphate dehydrogenase (NAD(P)+) (phosphorylating): gap.
3. 3-Phospho-D-glyceroyl phosphate <=> 3-Phospho-D-glycerate. ATP + 3-Phospho-D-glycerate <=> ADP + 3-Phospho-D-glyceroyl phosphate (R01512, EC 2.7.2.3). Catalysed by phosphoglycerate kinase: CAETHG_1759.
4. 3-Phospho-D-glycerate <=> 2-Phospho-D-glycerate. 2-Phospho-D-glycerate <=> 3-Phospho-D-glycerate (R01518, EC 5.4.2.12). Catalysed by 2,3-bisphosphoglycerate-independent phosphoglycerate mutase: gpmI (CAETHG_1757).
5. 2-Phospho-D-glycerate <=> Phosphoenolpyruvate. 2-Phospho-D-glycerate <=> Phosphoenolpyruvate + H2O (R00658, EC 4.2.1.11). Catalysed by enolase 1/2/3: eno (CAETHG_1756).
6. Phosphoenolpyruvate => Pyruvate. Reaction R00200. No gene is listed for this step.

## Phenylalanine biosynthesis, chorismate => phenylpyruvate => phenylalanine (module M00024, partly present)
1. Chorismate <=> Prephenate (R01715, EC 5.4.99.5). Catalysed by chorismate mutase: CAETHG_2806; chorismate mutase / prephenate dehydratase: pheA (CAETHG_0905).
2. Prephenate => Phenylpyruvate. Prephenate <=> Phenylpyruvate + H2O + CO2 (R01373, EC 4.2.1.51). Catalysed by prephenate dehydratase: CAETHG_0619; chorismate mutase / prephenate dehydratase: pheA.
3. Phenylpyruvate => L-Phenylalanine. L-Phenylalanine + 2-Oxoglutarate <=> Phenylpyruvate + L-Glutamate (R00694, EC 2.6.1.1, 2.6.1.9). Catalysed by aspartate aminotransferase: CAETHG_0215, CAETHG_3417; histidinol-phosphate aminotransferase: hisC; aspartate aminotransferase: CAETHG_2537.

## Tyrosine biosynthesis, chorismate => HPP => tyrosine (module M00025, partly present)
1. Chorismate => Prephenate. Reaction R01715 (CAETHG_2806, pheA), as in step 1 of module M00024.
2. Prephenate => 3-(4-Hydroxyphenyl)pyruvate. Prephenate + NAD+ <=> 3-(4-Hydroxyphenyl)pyruvate + CO2 + NADH + H+ (R01728, EC 1.3.1.12). Catalysed by prephenate dehydrogenase: CAETHG_0909.
3. 3-(4-Hydroxyphenyl)pyruvate => L-Tyrosine. L-Tyrosine + 2-Oxoglutarate <=> 3-(4-Hydroxyphenyl)pyruvate + L-Glutamate (R00734, EC 2.6.1.1, 2.6.1.9). Catalysed by aspartate aminotransferase: CAETHG_0215, CAETHG_3417; histidinol-phosphate aminotransferase: hisC; aspartate aminotransferase: CAETHG_2537.

## Urea cycle (module M00029, partly present)
1. Ammonia => Carbamoyl phosphate. Reaction R00149. No gene is listed for this step.
2. Carbamoyl phosphate + L-Ornithine => L-Citrulline. Carbamoyl phosphate + L-Ornithine <=> Orthophosphate + L-Citrulline (R01398, EC 2.1.3.3). Catalysed by ornithine carbamoyltransferase: argF (CAETHG_0591), argF (CAETHG_3022).
3. L-Citrulline + L-Aspartate => N-(L-Arginino)succinate. Reaction R01954. No gene is listed for this step.
4. N-(L-Arginino)succinate => L-Arginine + Fumarate. N-(L-Arginino)succinate <=> Fumarate + L-Arginine (R01086, EC 4.3.2.1). Catalysed by argininosuccinate lyase: argH (CAETHG_2762).
5. L-Arginine => L-Ornithine + Urea. L-Arginine + H2O <=> L-Ornithine + Urea (R00551, EC 3.5.3.1). Catalysed by arginase: rocF (CAETHG_0290).

## Isoleucine biosynthesis, pyruvate => 2-oxobutanoate (module M00535, partly present)
1. Pyruvate => (R)-2-Methylmalate. Reaction R07399. No gene is listed for this step.
2. (R)-2-Methylmalate => 2-Methylmaleate. (R)-2-Methylmalate <=> 2-Methylmaleate + H2O (R03896, EC 4.2.1.35). Catalysed by 3-isopropylmalate/(R)-2-methylmalate dehydratase large subunit: leuC (CAETHG_3000); 3-isopropylmalate/(R)-2-methylmalate dehydratase small subunit: leuD (CAETHG_3001).
3. 2-Methylmaleate => D-erythro-3-Methylmalate. 2-Methylmaleate + H2O <=> D-erythro-3-Methylmalate (R03898, EC 4.2.1.35). Catalysed by 3-isopropylmalate/(R)-2-methylmalate dehydratase large subunit: leuC; 3-isopropylmalate/(R)-2-methylmalate dehydratase small subunit: leuD.
4. D-erythro-3-Methylmalate => 2-Oxobutanoate. 2-Oxobutanoate + CO2 + NADH + H+ <=> D-erythro-3-Methylmalate + NAD+ (R00994, EC 1.1.1.85). Catalysed by 3-isopropylmalate dehydrogenase: leuB (CAETHG_1795), leuB (CAETHG_3002).

## Cysteine biosynthesis, methionine => cysteine (module M00609, partly present)
1. L-Methionine => S-Adenosyl-L-methionine. Orthophosphate + Diphosphate + S-Adenosyl-L-methionine <=> ATP + L-Methionine + H2O (R00177, EC 2.5.1.6). Catalysed by S-adenosylmethionine synthetase: metK (CAETHG_2358).
2. S-Adenosyl-L-methionine => S-Adenosyl-L-homocysteine. Reaction R10404. No gene is listed for this step.
3. S-Adenosyl-L-homocysteine => S-Ribosyl-L-homocysteine. S-Adenosyl-L-homocysteine + H2O <=> S-Ribosyl-L-homocysteine + Adenine (R00194, EC 3.2.2.9). Catalysed by adenosylhomocysteine nucleosidase: CAETHG_3160.
4. S-Ribosyl-L-homocysteine => L-Homocysteine. S-Ribosyl-L-homocysteine <=> (S)-4,5-Dihydroxypentane-2,3-dione + L-Homocysteine (R01291, EC 4.4.1.21). Catalysed by S-ribosylhomocysteine lyase: CAETHG_0412.
5. L-Homocysteine => L-Cystathionine. Reaction R10305. No gene is listed for this step.
6. L-Cystathionine => L-Cysteine. Reaction R01001. No gene is listed for this step.

## Formaldehyde assimilation, ribulose monophosphate pathway (module M00345, partly present)
1. D-Ribulose 5-phosphate + Formaldehyde <=> D-arabino-Hex-3-ulose 6-phosphate. Reaction R05338. No gene is listed for this step.
2. D-arabino-Hex-3-ulose 6-phosphate <=> D-Fructose 6-phosphate. Reaction R05339. No gene is listed for this step.
3. D-Fructose 6-phosphate <=> D-Fructose 1,6-bisphosphate. ATP + D-Fructose 6-phosphate <=> ADP + D-Fructose 1,6-bisphosphate (R00756, EC 2.7.1.11). Catalysed by 6-phosphofructokinase 1: pfkA (CAETHG_0648), pfkA (CAETHG_2439).
4. D-Fructose 1,6-bisphosphate <=> D-Glyceraldehyde 3-phosphate. D-Fructose 1,6-bisphosphate <=> Glycerone phosphate + D-Glyceraldehyde 3-phosphate (R01068, EC 4.1.2.13). Catalysed by fructose-bisphosphate aldolase, class II: CAETHG_2184, fba (CAETHG_2382).

## Further reactions
2,3,4,5-Tetrahydrodipicolinate => N-Acetyl-L-2-amino-6-oxopimelate. 2,3,4,5-Tetrahydrodipicolinate + Acetyl-CoA + H2O <=> N-Acetyl-L-2-amino-6-oxopimelate + CoA (R04364, EC 2.3.1.89). Catalysed by tetrahydrodipicolinate N-acetyltransferase: dapD (CAETHG_1357).
L-Threonine => 2-Oxobutanoate. L-Threonine <=> 2-Oxobutanoate + Ammonia (R00996, EC 4.3.1.19). Catalysed by threonine dehydratase: ilvA (CAETHG_3611).
3-Phospho-D-glycerate <=> 3-Phosphonooxypyruvate. 3-Phospho-D-glycerate + NAD+ <=> 3-Phosphonooxypyruvate + NADH + H+ (R01513, EC 1.1.1.95). Catalysed by D-3-phosphoglycerate dehydrogenase / 2-oxoglutarate reductase: CAETHG_1065, CAETHG_1176, CAETHG_1373, CAETHG_2211, CAETHG_3249.
L-Arogenate => L-Phenylalanine. L-Arogenate <=> L-Phenylalanine + H2O + CO2 (R00691, EC 4.2.1.51). Catalysed by prephenate dehydratase: CAETHG_0619; chorismate mutase / prephenate dehydratase: pheA.
D-Ribose 5-phosphate => 5-Phospho-alpha-D-ribose 1-diphosphate. ATP + D-Ribose 5-phosphate <=> AMP + 5-Phospho-alpha-D-ribose 1-diphosphate (R01049, EC 2.7.6.1). Catalysed by ribose-phosphate pyrophosphokinase: CAETHG_2006.
Pyruvate => Oxaloacetate. ATP + Pyruvate + HCO3- <=> ADP + Orthophosphate + Oxaloacetate (R00344, EC 6.4.1.1). Catalysed by pyruvate carboxylase: CAETHG_1594.
3-Methyl-2-oxobutanoic acid => alpha-Isopropylmalate. alpha-Isopropylmalate + CoA <=> Acetyl-CoA + 3-Methyl-2-oxobutanoic acid + H2O (R01213, EC 2.3.3.13). Catalysed by 2-isopropylmalate synthase: CAETHG_2999.
alpha-Isopropylmalate => (2R,3S)-3-Isopropylmalate. (2R,3S)-3-Isopropylmalate <=> alpha-Isopropylmalate (R10170, EC 4.2.1.33). Catalysed by 3-isopropylmalate/(R)-2-methylmalate dehydratase large subunit: leuC; 3-isopropylmalate/(R)-2-methylmalate dehydratase small subunit: leuD.
(2R,3S)-3-Isopropylmalate => 4-Methyl-2-oxopentanoate. (2R,3S)-3-Isopropylmalate + NAD+ <=> 4-Methyl-2-oxopentanoate + CO2 + NADH + H+ (R10052, EC 1.1.1.85). Catalysed by 3-isopropylmalate dehydrogenase: leuB.
L-Aspartate <=> Oxaloacetate. L-Aspartate + 2-Oxoglutarate <=> Oxaloacetate + L-Glutamate (R00355, EC 2.6.1.1). Catalysed by aspartate aminotransferase: CAETHG_0215, CAETHG_3417; aspartate aminotransferase: CAETHG_2537.
L-Aspartate => L-Alanine. L-Aspartate <=> L-Alanine + CO2 (R00397, EC 4.1.1.12). Catalysed by aspartate 4-decarboxylase: aspD (CAETHG_1226).
L-Aspartate => L-Asparagine. ATP + L-Aspartate + L-Glutamine + H2O <=> AMP + Diphosphate + L-Asparagine + L-Glutamate (R00578, EC 6.3.5.4). Catalysed by asparagine synthase (glutamine-hydrolysing): asnB (CAETHG_0753), CAETHG_2628, asnB (CAETHG_3879).
L-Glutamate => L-Glutamine. ATP + L-Glutamate + Ammonia <=> ADP + Orthophosphate + L-Glutamine (R00253, EC 6.3.1.2). Catalysed by glutamine synthetase: CAETHG_2024.
L-Glutamine => L-Glutamate. 2 L-Glutamate + NADP+ <=> L-Glutamine + 2-Oxoglutarate + NADPH + H+ (R00114, EC 1.4.1.13). Catalysed by glutamate synthase (NADPH) small chain: CAETHG_0477, CAETHG_1580, CAETHG_3851.
L-Threonine <=> Glycine. L-Threonine <=> Glycine + Acetaldehyde (R00751, EC 4.1.2.48). Catalysed by threonine aldolase: CAETHG_0686.
Glycine <=> L-Serine. 5,10-Methylenetetrahydrofolate + Glycine + H2O <=> Tetrahydrofolate + L-Serine (R00945, EC 2.1.2.1). Catalysed by glycine hydroxymethyltransferase: CAETHG_3241.
L-Serine => Pyruvate. L-Serine <=> Pyruvate + Ammonia (R00220, EC 4.3.1.17, 4.3.1.19). Catalysed by L-serine dehydratase: sdaAA (CAETHG_1224), sdaAB (CAETHG_1225); threonine dehydratase: ilvA.
(S)-1-Pyrroline-5-carboxylate => L-Proline. L-Proline + NAD+ <=> (S)-1-Pyrroline-5-carboxylate + NADH + H+ (R01248, EC 1.5.1.2). Catalysed by pyrroline-5-carboxylate reductase: proC.
O-Phospho-L-serine => L-Cysteine. O-Phospho-L-serine + Hydrogen sulfide <=> L-Cysteine + Orthophosphate (R07274, EC 2.5.1.47). Catalysed by cysteine synthase: cysK, CAETHG_2922.
L-Histidinol => L-Histidine. L-Histidinol + 2 NAD+ + H2O <=> L-Histidine + 2 NADH + 2 H+ (R01158, EC 1.1.1.23). Catalysed by histidinol dehydrogenase: hisD.
L-Leucine <=> 4-Methyl-2-oxopentanoate. L-Leucine + 2-Oxoglutarate <=> 4-Methyl-2-oxopentanoate + L-Glutamate (R01090, EC 2.6.1.42). Catalysed by branched-chain amino acid aminotransferase: CAETHG_2968, CAETHG_3032.

## Modules complete in this genome
Lysine biosynthesis, DAP aminotransferase pathway, aspartate => lysine (M00527)
Valine/isoleucine biosynthesis, pyruvate => valine / 2-oxobutanoate => isoleucine (M00019)
Cysteine biosynthesis, serine => cysteine (M00021)
Histidine biosynthesis, PRPP => histidine (M00026)
Ornithine biosynthesis, glutamate => ornithine (M00028)
Citrate cycle, first carbon oxidation, oxaloacetate => 2-oxoglutarate (M00010)
PRPP biosynthesis, ribose-5P => PRPP (M00005)
Pentose phosphate pathway, non-oxidative phase, fructose-6P => ribose-5P (M00007)
Proline biosynthesis, glutamate => proline (M00015)
Threonine biosynthesis, aspartate => homoserine => threonine (M00018)
Isoleucine biosynthesis, threonine => 2-oxobutanoate => isoleucine (M00570)
Leucine biosynthesis, 2-oxoisovalerate => 2-oxoisocaproate (M00432)
